Pathway: Pentose and glucuronate interconversions - Wolbachia endosymbiont of Ceratosolen solmsi
KEGG pathway weno00040
Organism: Wolbachia endosymbiont of Ceratosolen solmsi (Prokaryotes > Bacteria > Alphaproteobacteria > Wolbachia)
Derived from the reference map by orthology, which does not show that the pathway is active here.
Only part of this genome's gene assignments is listed here.
Class: Metabolism > Carbohydrate metabolism

## Reactions
* D-Ribulose 5-phosphate <=> D-Xylulose 5-phosphate (R01529, EC 5.1.3.1). Catalysed by ribulose-phosphate 3-epimerase: HUB95_02150.
